Path2Models BMID000000141198: Valine, leucine and isoleucine degradation
Organism: Corynebacterium aurimucosum (strain ATCC 700975 / DSM 44827 / CN-1)
19 reactions and 19 genes.
The model assigns no subsystems; reactions are grouped by the KEGG pathway of their KEGG reaction, so a group may be only a fragment of its pathway. Arrows are two-way because the pipeline did not curate directions.

1. Acetyl-CoA:acetyl-CoA C-acetyltransferase (MNXR341_i), EC 2.3.1.16, 2.3.1.9
   CoA + acetoacetyl-CoA(4-) <-> 2 acetyl-CoA(4-)  (intracellular)
   Genes: CAURI_RS03120 [cauri_0586] or CAURI_RS04580 [cauri_0868] or CAURI_RS11390 [cauri_2168]

2. 3-Hydroxyisopentyl-CoA hydro-lyase (MNXR5605_i), EC 4.2.1.17
   H2O + 3-methylbut-2-enoyl-CoA <-> 3-hydroxyisovaleryl-CoA  (intracellular)
   Genes: CAURI_RS04585 [cauri_0869] or CAURI_RS04590 [cauri_0870]

3. (2S,3S)-3-Hydroxy-2-methylbutanoyl-CoA hydro-liase (MNXR1873_i), EC 4.2.1.17
   H2O + 2-methylbut-2-enoyl-CoA <-> (2S,3S)-3-hydroxy-2-methylbutanoyl-CoA(4-)  (intracellular)
   Genes: CAURI_RS04585 [cauri_0869] or CAURI_RS04590 [cauri_0870]

4. Propanoyl-CoA:carbon-dioxide ligase (ADP-forming) (MNXR4384_i), EC 6.4.1.3
   H(+) + (S)-methylmalonyl-CoA(5-) + ADP + phosphate <-> ATP + bicarbonate + propionyl-CoA(4-)  (intracellular)
   Genes: CAURI_RS03005 [cauri_0563]

5. (S)-Methylmalonate semialdehyde:NAD+ oxidoreductase (CoA-propanoylating) (MNXR3609_i), EC 1.2.1.27
   CoA + NAD(+) + (S)-methylmalonate semialdehyde <-> NADH(2-) + CO(2) + propionyl-CoA(4-)  (intracellular)
   Genes: CAURI_RS04630 [cauri_0878]

6. R07603 (MNXR60447_i), EC 1.2.4.4
   2 H(+) + (S)-3-methyl-2-oxovalerate + Thiamine diphosphate <-> CO(2) + 2-Methyl-1-hydroxybutyl-TPP  (intracellular)
   Genes: lpdA [cauri_0254] or CAURI_RS02885 [cauri_0539]

7. R07604 (MNXR60448_i), EC 1.2.4.4
   H(+) + [Dihydrolipoyllysine-residue (2-methylpropanoyl)transferase] S-(2-methylbutanoyl)dihydrolipoyllysine + Thiamine diphosphate <-> 2-Methyl-1-hydroxybutyl-TPP + Enzyme N6-(lipoyl)lysine  (intracellular)
   Genes: lpdA [cauri_0254] or CAURI_RS02885 [cauri_0539]

8. enzyme N6-(dihydrolipoyl)lysine:NAD+ oxidoreductase (MNXR60456_i), EC 1.8.1.4
   H(+) + NADH(2-) + Enzyme N6-(lipoyl)lysine <-> dihydrolipoylprotein + NAD(+)  (intracellular)
   Genes: lpdA [cauri_0254] or CAURI_RS02885 [cauri_0539] or sucB [cauri_1711] or aceE [cauri_1750]

9. (S)-2-methylbutanoyl-CoA:enzyme N6-(dihydrolipoyl)lysine S-(2-methylbutanoyl)transferase (MNXR59455_i), EC 2.3.1.168
   dihydrolipoylprotein + 2-methylbutanoyl-CoA <-> CoA + [Dihydrolipoyllysine-residue (2-methylpropanoyl)transferase] S-(2-methylbutanoyl)dihydrolipoyllysine  (intracellular)
   Genes: lpdA [cauri_0254] or CAURI_RS02885 [cauri_0539]

10. (S)-Methylmalonate semialdehyde:NAD+ oxidoreductase (MNXR15472_i), EC 1.2.1.3
   H2O + NAD(+) + (S)-methylmalonate semialdehyde <-> 2 H(+) + NADH(2-) + methylmalonate(2-)  (intracellular)
   Genes: exaC [cauri_2317]

11. 3-Hydroxy-2-methylpropanoate:NAD+ oxidoreductase (MNXR2960_i), EC 1.1.1.31, 1.1.1.35
   3-hydroxy-2-isobutyrate + NAD(+) <-> H(+) + NADH(2-) + (S)-methylmalonate semialdehyde  (intracellular)
   Genes: mmsB [cauri_0879] or MetaCyc_GMCS_1011_MONOMER

12. L-3-amino-isobutanoate:2-oxoglutarate aminotransferase (MNXR30457_i), EC 2.6.1.22
   2-oxoglutarate + (S)-3-aminoisobutyric acid zwitterion <-> L-glutamate + (S)-methylmalonate semialdehyde  (intracellular)
   Genes: gabT [cauri_0643] or gabT [cauri_0646] or MetaCyc_GMCS_108_MONOMER

13. L-Valine:2-oxoglutarate aminotransferase (MNXR32586_i), EC 2.6.1.42, 2.6.1.6
   3-methyl-2-oxobutanoate + L-glutamate <-> L-valine zwitterion + 2-oxoglutarate  (intracellular)
   Genes: CAURI_RS08880 [cauri_1706] or CAURI_RS12240 [cauri_2342] or MetaCyc_GMCS_685_MONOMER

14. L-Isoleucine:2-oxoglutarate aminotransferase (MNXR31743_i), EC 2.6.1.42, 2.6.1.67
   2-oxoglutarate + L-isoleucine zwitterion <-> (S)-3-methyl-2-oxovalerate + L-glutamate  (intracellular)
   Genes: CAURI_RS08880 [cauri_1706] or MetaCyc_GMCS_685_MONOMER

15. L-Isoleucine:oxygen oxidoreductase (deaminating) (MNXR5949_i), EC 1.4.3.2
   H2O + L-isoleucine zwitterion + dioxygen <-> NH4(+) + hydrogen peroxide + (S)-3-methyl-2-oxovalerate  (intracellular)
   Genes: CAURI_RS08880 [cauri_1706]

16. L-leucine:NAD+ oxidoreductase (deaminating) (MNXR5732_i), EC 1.4.1.9
   H(+) + NADH(2-) + NH4(+) + 4-methyl-2-oxopentanoate <-> L-leucine zwitterion + H2O + NAD(+)  (intracellular)
   Genes: CAURI_RS08880 [cauri_1706]

17. L-Leucine:2-oxoglutarate aminotransferase (MNXR31792_i), EC 2.6.1.42, 2.6.1.6, 2.6.1.67
   4-methyl-2-oxopentanoate + L-glutamate <-> L-leucine zwitterion + 2-oxoglutarate  (intracellular)
   Genes: CAURI_RS08880 [cauri_1706] or MetaCyc_GMCS_685_MONOMER

18. L-Valine:NAD+ oxidoreductase(deaminating) (MNXR14818_i), EC 1.4.1.23, 1.4.1.9
   H(+) + NADH(2-) + NH4(+) + 3-methyl-2-oxobutanoate <-> L-valine zwitterion + H2O + NAD(+)  (intracellular)
   Genes: CAURI_RS08880 [cauri_1706] or CAURI_RS12240 [cauri_2342]

19. (S)-3-Hydroxyisobutyryl-CoA hydro-lyase (MNXR32870_i), EC 4.2.1.17
   H2O + methacrylyl-CoA <-> (S)-3-hydroxyisobutyryl-CoA  (intracellular)
   Genes: CAURI_RS04585 [cauri_0869] or CAURI_RS04590 [cauri_0870]